TBE6-bin-02_model_KBase_model (celawson87/reverseEcology): Drug metabolism - cytochrome P450
Organism: an organism or community that the file does not name
3 reactions and 2 genes.
The model file names no subsystems; reactions are grouped by the subsystem or pathway that their identifiers have in BiGG, VMH, KEGG or MetaCyc, so a group may be only a fragment of its pathway.

reaction | equation | compartment | EC | gene rule | PMID
rxn11838_c0: 4-hydroxy-5-phenyltetrahydro-1,3-oxazin-2-one:NAD+ oxidoreductase | NAD + 4-Hydroxy-5-phenyltetrahydro-1,3-oxazin-2-one <-> NADH + H+ + 5-Phenyl-1,3-oxazinane-2,4-dione | cytosol_0 | 1.1.1.1 | TBE6-bin-02.genome.CDS.2522 or TBE6-bin-02.genome.CDS.3317 | -
rxn11809_c0: alcophosphamide:NAD+ oxidoreductase | NADH + H+ + Aldophosphamide <-> NAD + Alcophosphamide | cytosol_0 | 1.1.1.1 | TBE6-bin-02.genome.CDS.2522 or TBE6-bin-02.genome.CDS.3317 | -
rxn11834_c0: 2-phenyl-1,3-propanediol monocarbamate:NAD+ oxidoreductase | NAD + 2-Phenyl-1,3-propanediol monocarbamate <-> NADH + H+ + 3-Carbamoyl-2-phenylpropionaldehyde | cytosol_0 | 1.1.1.1 | TBE6-bin-02.genome.CDS.2522 or TBE6-bin-02.genome.CDS.3317 | -